Cofactor and Prosthetic Group Biosynthesis, Queuosine biosynthesis in an organism or community that the file does not name
Subsystem of CP060288 (sDiegoMart/coralme), a genome-scale metabolic model of an organism or community that the file does not name. It holds 9 reactions and 3 genes.
The model file names no subsystems; reactions are grouped by the subsystem or pathway that their identifiers have in BiGG, VMH, KEGG or MetaCyc, so a group may be only a fragment of its pathway.

1. TRNA guanosine34 transglycosylase  trnaasp, EC 2.4.2.29
   7-aminomethyl-7-deazaguanine + TRNA(Asp) -> Guanine + TRNA Asp preQ1 modified  (cytosol)
   Genes: G_PA14_14600 [H7683_03780]

2. S adenosylmethioninetRNA ribosyltransferase isomerase  trnaasp, EC 2.4.99.17
   S-Adenosyl-L-methionine + TRNA Asp preQ1 modified -> 2 H+ + Adenine + L-Methionine + Trnaasp epoxyqueuosine34  (cytosol)
   Genes: G_PA14_14590 [H7683_03785]

3. Epoxyqueuosine reductase  trnaasp, EC 1.17.99.6
   H+ + NADH + Trnaasp epoxyqueuosine34 -> H2O + NAD+ + TRNA asp queuosine34  (cytosol)
   Genes: G_PA14_65400 [H7683_13395]

4. TRNA guanosine34 transglycosylase  trnatyr, EC 2.4.2.29
   TRNA(Tyr) + 7-aminomethyl-7-deazaguanine -> Guanine + TRNA Tyr preQ1 modified  (cytosol)
   Genes: G_PA14_14600 [H7683_03780]

5. S adenosylmethioninetRNA ribosyltransferase isomerase  trnatyr, EC 2.4.99.17
   S-Adenosyl-L-methionine + TRNA Tyr preQ1 modified -> 2 H+ + Adenine + L-Methionine + Trnatyr epoxyqueuosine34  (cytosol)
   Genes: G_PA14_14590 [H7683_03785]

6. Epoxyqueuosine reductase  trnatyr, EC 1.17.99.6
   H+ + NADH + Trnatyr epoxyqueuosine34 -> H2O + NAD+ + TRNA tyr queuosine34  (cytosol)
   Genes: G_PA14_65400 [H7683_13395]

7. TRNA guanosine34 transglycosylase  trnahis, EC 2.4.2.29
   TRNA(His) + 7-aminomethyl-7-deazaguanine -> Guanine + L Histidyl tRNA His preQ1 modified  (cytosol)
   Genes: G_PA14_14600 [H7683_03780]

8. S adenosylmethioninetRNA ribosyltransferase isomerase  trnahis, EC 2.4.99.17
   S-Adenosyl-L-methionine + L Histidyl tRNA His preQ1 modified -> 2 H+ + Adenine + L-Methionine + L Histidyl tRNA His epoxyqueuosine34  (cytosol)
   Genes: G_PA14_14590 [H7683_03785]

9. Epoxyqueuosine reductase  trnahis, EC 1.17.99.6
   H+ + NADH + L Histidyl tRNA His epoxyqueuosine34 -> H2O + NAD+ + L Histidyl tRNA His queuosine34  (cytosol)
   Genes: G_PA14_65400 [H7683_13395]